Organism: Rattus norvegicus
Category: Metabolite Pathway / Metabolic

Description:
A triglyceride (TG, triacylglycerol, TAG, or triacylglyceride) is an ester derived from glycerol and three fatty acids. Triglycerides are the main constituents of body fat in humans and other animals, as well as vegetable fat. They are also present in the blood to enable the bidirectional transference of adipose fat and blood glucose from the liver, and are a major component of human skin oils (Wikipedia). De novo biosynthesis of triglycerides is also known as the phosphatidic acid pathway, and it is mainly associated with the liver and adipose tissue. All membrane-localized enzymes are coloured dark green in the image. First, dihydroxyacetone phosphate (or glycerone phosphate) from glycolysis is used by the cytosolic enzyme glycerol-3-phosphate dehydrogenase [NAD(+)] to synthesize sn-glycerol 3-phosphate. Second, the mitochondrial outer membrane enzyme glycerol-3-phosphate acyltransferase esterifies an acyl-group to the sn-1 position of sn-glycerol 3-phosphate to form 1-acyl-sn-glycerol 3-phosphate (lysophosphatidic acid or LPA). The next three steps are localized to the endoplasmic reticulum membrane. The enzyme 1-acyl-sn-glycerol-3-phosphate acyltransferase converts LPA into phosphatidic acid (1,2-diacyl-sn-glycerol 3-phosphate) by esterifying an acyl-group to the sn-2 position of the glycerol backbone. Next, magnesium-dependent phosphatidate phosphatase catalyzes the conversion of phosphatidic acid into diacylglycerol. Last, the enzyme diacylglycerol O-acyltransferase synthesizes triacylglycerol from diacylglycerol and a fatty acyl-CoA.

Steps:
1. NADH + Dihydroxyacetone phosphate + Hydrogen Ion => NAD + Glycerol 3-phosphate; enzyme: Glycerol-3-phosphate dehydrogenase [NAD(+)], cytoplasmic (Gpd1l)
2. Isoeicosanoyl-CoA + Glycerol 3-phosphate => Coenzyme A + LPA(i-20:0/0:0); enzyme: Glycerol-3-phosphate acyltransferase 2, mitochondrial (Gpat2)
3. Transport: LPA(i-20:0/0:0) [Mitochondrial Outer Membrane] => LPA(i-20:0/0:0) [Endoplasmic Reticulum Membrane]
4. LPA(i-20:0/0:0) + Palmityl-CoA => Coenzyme A + PA(i-20:0/16:0); enzyme: 1-acylglycerol-3-phosphate O-acyltransferase 1
5. PA(i-20:0/16:0) + Water => DG(i-20:0/16:0/0:0) + Phosphate; enzyme: Lipin 2
6. Isoheneicosanoyl-CoA + DG(i-20:0/16:0/0:0) => Coenzyme A + TG(i-20:0/16:0/i-21:0); enzyme: Diacylglycerol O-acyltransferase (Dgat1)

Linked pathways:
Glycolysis via Dihydroxyacetone phosphate

Proteins:
Glycerol-3-phosphate dehydrogenase [NAD(+)] (Gpd1l, D3ZAP9); Glycerol-3-phosphate acyltransferase 2, mitochondrial (Gpat2, D3ZI76); 1-acylglycerol-3-phosphate O-acyltransferase 1; Lipin 2; Diacylglycerol O-acyltransferase 1 (Dgat1, Q9ERM3)

Metabolites:
Coenzyme A; DG(i-20:0/16:0/0:0); Dihydroxyacetone phosphate; Glycerol 3-phosphate; Hydrogen Ion; Isoeicosanoyl-CoA; Isoheneicosanoyl-CoA; LPA(i-20:0/0:0); NAD; NADH; PA(i-20:0/16:0); Palmityl-CoA; Phosphate; TG(i-20:0/16:0/i-21:0); Water

References:
PMID 15057822, PMID 22673903

Pathway: De Novo Triacylglycerol Biosynthesis TG(i-20:0/16:0/i-21:0) (SMP0107399, PW108440)